Riboflavin metabolism in Pseudomonas aeruginosa PAO1
Subsystem of modelPOA_new (euba/BacArena), a genome-scale metabolic model of Pseudomonas aeruginosa PAO1. It holds 9 reactions and 11 genes.

1. UDP-N-acetyl-D-glucosamine 2-epimerase
   UDP-N-acetyl-D-glucosamine ⇌ UDP-N-acetyl-D-mannosamine
   Genes: wbpI

2. dTTP:alpha-D-glucose-1-phosphate thymidylyltransferase
   H+ + D-Glucose 1-phosphate + dTTP ⇌ dTDPglucose + Pyrophosphate
   Genes: rmlA

3. NADPH:oxidized-glutathione oxidoreductase
   NADP+ + 2 Glutathione ⇌ Oxidized glutathione + NADPH + H+
   Genes: gor

4. (S)-3-Hydroxybutanoyl-CoA 3-epimerase
   (S)-3-Hydroxybutanoyl-CoA ⇌ (R)-3-Hydroxybutanoyl-CoA
   Genes: faoA

5. Guanosine-3',5'-bis(diphosphate) 3'-pyrophosphohydrolase
   H2O + Guanosine 3',5'-bis(diphosphate) ⇌ GDP + Pyrophosphate
   Genes: spoT

6. phosphoribosylaminoimidazole carboxylase (ATP-dependent)
   Aminoimidazole ribotide + CO2 + H2O + ATP → ADP + 1-(5-Phospho-D-ribosyl)-5-amino-4-imidazolecarboxylate + Orthophosphate + 2 H+
   Genes: purK and purE

7. cis-7-tetradecenoyl-[acyl-carrier protein]:malonyl-[acyl-carrier-protein] C-acyltransferase
   cis-7-tetradecenoyl-acp + Malonyl-[acyl-carrier protein] → acyl carrier protein + cis-3-oxo-hexadec-9-enoyl-ACP + H+ + CO2
   Genes: fabB

8. 2-Dehydro-D-gluconate transport via proton symport
   H+[e] + 2-Dehydro-D-gluconate[e] → 2-Dehydro-D-gluconate + H+
   Genes: PA2262

9. Protocatechuate:oxygen 3,4-oxidoreductase (decyclizing)
   Oxygen + 3,4-Dihydroxybenzoate → 2 H+ + 3-Carboxy-cis,cis-muconate
   Genes: pcaG or pcaH

Genes: wbpI, rmlA, gor, faoA, spoT, purK, purE, fabB, PA2262, pcaG, pcaH